One subsystem of The Consensus Genome-Scale Metabolic Model of Yeast (hongzhonglu/digital_cell_course), a genome-scale metabolic model of Saccharomyces cerevisiae S288C: 14 reactions and 1 gene.

reaction | equation | compartment | EC | gene rule | PMID
H2O transport, cytoplasm-vacuolar membrane | H2O [cytoplasm] ⇌ H2O [vacuolar membrane] | several | - | - | -
phosphate transport, cytoplasm-vacuolar membrane | phosphate [cytoplasm] ⇌ phosphate [vacuolar membrane] | several | - | PHO91 [YNR013C] | -
H+ transport, cytoplasm-vacuolar membrane | H+ [cytoplasm] ⇌ H+ [vacuolar membrane] | several | - | - | -
ATP transport, cytoplasm-vacuolar membrane | ATP [cytoplasm] ⇌ ATP [vacuolar membrane] | several | - | - | -
ADP transport, cytoplasm-vacuolar membrane | ADP [cytoplasm] ⇌ ADP [vacuolar membrane] | several | - | - | -
carbon dioxide transport, cytoplasm-vacuolar membrane | CO2 [cytoplasm] ⇌ CO2 [vacuolar membrane] | several | - | - | -
1-phosphatidyl-1D-myo-inositol 3,5-bisphosphate (1-16:0, 2-16:1) transport, vacuolar membrane-cytoplasm | 1-phosphatidyl-1D-myo-inositol 3,5-bisphosphate (1-16:0, 2-16:1) [vacuolar membrane] ⇌ 1-phosphatidyl-1D-myo-inositol 3,5-bisphosphate (1-16:0, 2-16:1) [cytoplasm] | several | - | - | -
1-phosphatidyl-1D-myo-inositol 3,5-bisphosphate (1-16:1, 2-16:1) transport, vacuolar membrane-cytoplasm | 1-phosphatidyl-1D-myo-inositol 3,5-bisphosphate (1-16:1, 2-16:1) [vacuolar membrane] ⇌ 1-phosphatidyl-1D-myo-inositol 3,5-bisphosphate (1-16:1, 2-16:1) [cytoplasm] | several | - | - | -
1-phosphatidyl-1D-myo-inositol 3,5-bisphosphate (1-18:0, 2-16:1) transport, vacuolar membrane-cytoplasm | 1-phosphatidyl-1D-myo-inositol 3,5-bisphosphate (1-18:0, 2-16:1) [vacuolar membrane] ⇌ 1-phosphatidyl-1D-myo-inositol 3,5-bisphosphate (1-18:0, 2-16:1) [cytoplasm] | several | - | - | -
1-phosphatidyl-1D-myo-inositol 3,5-bisphosphate (1-18:1, 2-16:1) transport, vacuolar membrane-cytoplasm | 1-phosphatidyl-1D-myo-inositol 3,5-bisphosphate (1-18:1, 2-16:1) [vacuolar membrane] ⇌ 1-phosphatidyl-1D-myo-inositol 3,5-bisphosphate (1-18:1, 2-16:1) [cytoplasm] | several | - | - | -
1-phosphatidyl-1D-myo-inositol 3,5-bisphosphate (1-16:0, 2-18:1) transport, vacuolar membrane-cytoplasm | 1-phosphatidyl-1D-myo-inositol 3,5-bisphosphate (1-16:0, 2-18:1) [vacuolar membrane] ⇌ 1-phosphatidyl-1D-myo-inositol 3,5-bisphosphate (1-16:0, 2-18:1) [cytoplasm] | several | - | - | -
1-phosphatidyl-1D-myo-inositol 3,5-bisphosphate (1-16:1, 2-18:1) transport, vacuolar membrane-cytoplasm | 1-phosphatidyl-1D-myo-inositol 3,5-bisphosphate (1-16:1, 2-18:1) [vacuolar membrane] ⇌ 1-phosphatidyl-1D-myo-inositol 3,5-bisphosphate (1-16:1, 2-18:1) [cytoplasm] | several | - | - | -
1-phosphatidyl-1D-myo-inositol 3,5-bisphosphate (1-18:0, 2-18:1) transport, vacuolar membrane-cytoplasm | 1-phosphatidyl-1D-myo-inositol 3,5-bisphosphate (1-18:0, 2-18:1) [vacuolar membrane] ⇌ 1-phosphatidyl-1D-myo-inositol 3,5-bisphosphate (1-18:0, 2-18:1) [cytoplasm] | several | - | - | -
1-phosphatidyl-1D-myo-inositol 3,5-bisphosphate (1-18:1, 2-18:1) transport, vacuolar membrane-cytoplasm | 1-phosphatidyl-1D-myo-inositol 3,5-bisphosphate (1-18:1, 2-18:1) [vacuolar membrane] ⇌ 1-phosphatidyl-1D-myo-inositol 3,5-bisphosphate (1-18:1, 2-18:1) [cytoplasm] | several | - | - | -

Subsystem: Transport [c, vm]